Biosynthesis of siderophore group nonribosomal peptides in Escherichia coli (strain SE11)
Subsystem of Path2Models BMID000000141156, a genome-scale metabolic model of Escherichia coli (strain SE11). It holds 3 reactions and 8 genes.
The model assigns no subsystems; reactions are grouped by the KEGG pathway of their KEGG reaction, so a group may be only a fragment of its pathway. Arrows are two-way because the pipeline did not curate directions.

- chorismate(2-) <-> isochorismate(2-) in the intracellular. chorismate hydroxymutase (EC 5.4.4.2, 5.4.99.6), encoded by ECSE_0660 or ECSE_2525 or MetaCyc_GHUU_669_MONOMER or MetaCyc_GHUU_2565_MONOMER. KEGG R01717.
- H2O + isochorismate(2-) <-> 2,3-dihydroxy-2,3-dihydrobenzoate + pyruvate in the intracellular. Isochorismate pyruvate-hydrolase (EC 3.3.2.1), encoded by ECSE_0662 or MetaCyc_GHUU_671_MONOMER. KEGG R03037.
- H(+) + NADH(2-) + 2,3-dihydroxybenzoate <-> 2,3-dihydroxy-2,3-dihydrobenzoate + NAD(+) in the intracellular. 2,3-dihydro-2,3-dihydroxybenzoate:NAD+ oxidoreductase (EC 1.3.1.28), encoded by ECSE_0663 or MetaCyc_GHUU_672_MONOMER. KEGG R01505.